A KEGG organism pathway
Organism: Pseudopropionibacterium propionicum (Prokaryotes > Bacteria > Actinomycetota > Arachnia) (part 6 of 6)
Projected from a reference pathway through KEGG orthologs, so not all of it need apply to this organism.

Further reactions:
* D-Tagatose 6-phosphate <=> D-Tagatose 1,6-bisphosphate. UTP + D-Tagatose 6-phosphate <=> UDP + D-Tagatose 1,6-bisphosphate (R03238, EC 2.7.1.11). Catalysed by 6-phosphofructokinase 1: HMPREF9154_1493; 6-phosphofructokinase 2: pfkB.
* D-Tagatose 6-phosphate <=> D-Tagatose 1,6-bisphosphate. ITP + D-Tagatose 6-phosphate <=> IDP + D-Tagatose 1,6-bisphosphate (R03239, EC 2.7.1.11). Catalysed by 6-phosphofructokinase 1: HMPREF9154_1493; 6-phosphofructokinase 2: pfkB.
* Glycerone <=> Glycerone phosphate. Phosphoenolpyruvate + Glycerone <=> Pyruvate + Glycerone phosphate (R01012, EC 2.7.1.121). Catalysed by phosphoenolpyruvate---glycerone phosphotransferase subunit DhaK: dhaK (HMPREF9154_0487); phosphoenolpyruvate---glycerone phosphotransferase subunit DhaL: dhaL_1 (HMPREF9154_0486), dhaL_2 (HMPREF9154_2427).
* L-Noradrenaline <=> 3,4-Dihydroxymandelaldehyde. L-Noradrenaline + H2O + Oxygen <=> 3,4-Dihydroxymandelaldehyde + Ammonia + Hydrogen peroxide (R02532, EC 1.4.3.4). Catalysed by monoamine oxidase: HMPREF9154_2801.
* 3,4-Dihydroxymandelaldehyde <=> L-Adrenaline. L-Adrenaline + H2O + Oxygen <=> 3,4-Dihydroxymandelaldehyde + Methylamine + Hydrogen peroxide (R02919, EC 1.4.3.4). Catalysed by monoamine oxidase: HMPREF9154_2801.
* L-Metanephrine <=> 3-Methoxy-4-hydroxyphenylglycolaldehyde. L-Metanephrine + H2O + Oxygen <=> 3-Methoxy-4-hydroxyphenylglycolaldehyde + Hydrogen peroxide + Methylamine (R04894, EC 1.4.3.4). Catalysed by monoamine oxidase: HMPREF9154_2801.
* L-Normetanephrine <=> 3-Methoxy-4-hydroxyphenylglycolaldehyde. L-Normetanephrine + H2O + Oxygen <=> 3-Methoxy-4-hydroxyphenylglycolaldehyde + Ammonia + Hydrogen peroxide (R04893, EC 1.4.3.4). Catalysed by monoamine oxidase: HMPREF9154_2801.
* L-Glutamate 5-semialdehyde <=> L-Glutamate. L-Glutamate 5-semialdehyde + NAD+ + H2O <=> L-Glutamate + NADH + H+ (R00245, EC 1.2.1.88). Catalysed by RHH-type transcriptional regulator, proline utilization regulon repressor / proline dehydrogenase / delta 1-pyrroline-5-carboxylate dehydrogenase: HMPREF9154_2632.
* Lactose <=> alpha-D-Glucose + D-Galactose. Lactose + H2O <=> alpha-D-Glucose + D-Galactose (R01678, EC 3.2.1.23). Catalysed by beta-galactosidase: lacZ (HMPREF9154_2797).
* Raffinose <=> Sucrose. Raffinose + H2O <=> D-Galactose + Sucrose (R01103, EC 3.2.1.22). Catalysed by alpha-galactosidase: HMPREF9154_1443.
* Raffinose <=> Melibiose. Raffinose + H2O <=> Melibiose + D-Fructose (R02410, EC 3.2.1.26). Catalysed by beta-fructofuranosidase: HMPREF9154_2934, HMPREF9154_2940.
* Melibiose <=> D-Glucose. Melibiose + H2O <=> D-Galactose + D-Glucose (R01101, EC 3.2.1.22). Catalysed by alpha-galactosidase: HMPREF9154_1443.
* Stachyose <=> D-Gal alpha 1->6D-Gal alpha 1->6D-Glucose. Stachyose + H2O <=> D-Gal alpha 1->6D-Gal alpha 1->6D-Glucose + D-Fructose (R03635, EC 3.2.1.26). Catalysed by beta-fructofuranosidase: HMPREF9154_2934, HMPREF9154_2940.
* D-Gal alpha 1->6D-Gal alpha 1->6D-Glucose <=> D-Galactose. D-Gal alpha 1->6D-Gal alpha 1->6D-Glucose + H2O <=> D-Galactose + Melibiose (R05549, EC 3.2.1.22). Catalysed by alpha-galactosidase: HMPREF9154_1443.
* Raffinose <=> Stachyose. Stachyose + H2O <=> Raffinose + D-Galactose (R03634, EC 3.2.1.22). Catalysed by alpha-galactosidase: HMPREF9154_1443.
* sn-Glycerol 3-phosphate <=> Glycerol. sn-Glycerol 3-phosphate + H2O <=> Glycerol + Orthophosphate (R00841, EC 3.1.3.21). Catalysed by glycerol-1-phosphatase: HMPREF9154_2018.
* sn-Glycerol 3-phosphate <=> Glycerone phosphate. sn-Glycerol 3-phosphate + NAD+ <=> Glycerone phosphate + NADH + H+ (R00842, EC 1.1.1.94). Catalysed by glycerol-3-phosphate dehydrogenase (NAD(P)+): HMPREF9154_0250, HMPREF9154_2324.
* sn-Glycerol 3-phosphate <=> Glycerone phosphate. sn-Glycerol 3-phosphate + NADP+ <=> Glycerone phosphate + NADPH + H+ (R00844, EC 1.1.1.94). Catalysed by glycerol-3-phosphate dehydrogenase (NAD(P)+): HMPREF9154_0250, HMPREF9154_2324.
* sn-Glycerol 3-phosphate <=> Glycerol. ATP + Glycerol <=> ADP + sn-Glycerol 3-phosphate (R00847, EC 2.7.1.30). Catalysed by glycerol kinase: glpK (HMPREF9154_2447).
* sn-Glycerol 3-phosphate <=> Glycerone phosphate. sn-Glycerol 3-phosphate + FAD <=> Glycerone phosphate + FADH2 (R00848, EC 1.1.5.3). Catalysed by glycerol-3-phosphate dehydrogenase: HMPREF9154_2486.
* Acylglycerone phosphate <=> O-Alkylglycerone phosphate. Acylglycerone phosphate + Long-chain alcohol <=> O-Alkylglycerone phosphate + Long-chain acid anion (R04311, EC 2.5.1.26). Catalysed by alkyldihydroxyacetonephosphate synthase: HMPREF9154_0293.
* 1,2-Diacyl-sn-glycerol <=> Phosphatidate. ATP + 1,2-Diacyl-sn-glycerol <=> ADP + Phosphatidate (R02240, EC 2.7.1.107). Catalysed by diacylglycerol kinase (ATP): HMPREF9154_1995.
* 1,2-Diacyl-sn-glycerol <=> 1,2-Diacyl-3-alpha-D-glucosyl-sn-glycerol. UDP-glucose + 1,2-Diacyl-sn-glycerol <=> UDP + 1,2-Diacyl-3-alpha-D-glucosyl-sn-glycerol (R10850, EC 2.4.1.337). Catalysed by 1,2-diacylglycerol 3-alpha-glucosyltransferase: HMPREF9154_0269, HMPREF9154_1531.
* N-Acetyl-D-glucosamine 6-phosphate <=> D-Glucosamine 6-phosphate. N-Acetyl-D-glucosamine 6-phosphate + H2O <=> D-Glucosamine 6-phosphate + Acetate (R02059, EC 3.5.1.25). Catalysed by N-acetylglucosamine-6-phosphate deacetylase: nagA (HMPREF9154_0746).
* Lactosylceramide <=> Globotriaosylceramide. H2O + Globotriaosylceramide <=> D-Galactose + Lactosylceramide (R05961, EC 3.2.1.22). Catalysed by alpha-galactosidase: HMPREF9154_1443.
* CDP-diacylglycerol <=> Phosphatidylglycerophosphate. CDP-diacylglycerol + sn-Glycerol 3-phosphate <=> CMP + Phosphatidylglycerophosphate (R01801, EC 2.7.8.5). Catalysed by CDP-diacylglycerol---glycerol-3-phosphate 3-phosphatidyltransferase: pgsA (HMPREF9154_1368).
* CDP-diacylglycerol + Phosphatidylglycerol <=> Cardiolipin. Phosphatidylglycerol + CDP-diacylglycerol <=> Cardiolipin + CMP (R02030, EC 2.7.8.41). Catalysed by cardiolipin synthase (CMP-forming): HMPREF9154_1561.
* Cardiolipin <=> Phosphatidylglycerol. 2 Phosphatidylglycerol <=> Cardiolipin + Glycerol (R07390, EC 2.7.8.-). Catalysed by cardiolipin synthase A/B: HMPREF9154_2117.
* D-Glucose 6-phosphate <=> D-Glucose. ATP + D-Glucose <=> ADP + D-Glucose 6-phosphate (R00299, EC 2.7.1.2). Catalysed by glucokinase: HMPREF9154_0309.
* D-Glucose 6-phosphate <=> D-Fructose 6-phosphate (R00771, EC 5.3.1.9). Catalysed by glucose-6-phosphate isomerase: HMPREF9154_2541.
* D-Ornithine <=> (2R,4S)-2,4-Diaminopentanoate (R02461, EC 5.4.3.5). Catalysed by D-ornithine 4,5-aminomutase subunit beta: HMPREF9154_0896; D-ornithine 4,5-aminomutase subunit alpha: HMPREF9154_0895.
* (2R,4S)-2,4-Diaminopentanoate <=> 2-Amino-4-oxopentanoic acid. (2R,4S)-2,4-Diaminopentanoate + H2O + NAD+ <=> 2-Amino-4-oxopentanoic acid + Ammonia + NADH + H+ (R04200, EC 1.4.1.12, 1.4.1.26). Catalysed by 2,4-diaminopentanoate dehydrogenase: HMPREF9154_0892.
* (2R,4S)-2,4-Diaminopentanoate <=> 2-Amino-4-oxopentanoic acid. (2R,4S)-2,4-Diaminopentanoate + NADP+ + H2O <=> 2-Amino-4-oxopentanoic acid + NADPH + Ammonia + H+ (R04201, EC 1.4.1.12). Catalysed by 2,4-diaminopentanoate dehydrogenase: HMPREF9154_0892.
* Lactosylceramide <=> Glucosylceramide. Lactosylceramide + H2O <=> Glucosylceramide + D-Galactose (R03355, EC 3.2.1.23). Catalysed by beta-galactosidase: lacZ.
* Cys-Gly <=> Glycine + L-Cysteine. Cys-Gly + H2O <=> L-Cysteine + Glycine (R00899, EC 3.4.11.1, 3.4.11.2). Catalysed by leucyl aminopeptidase: HMPREF9154_2097; aminopeptidase N: pepN (HMPREF9154_1869).
* R-S-Cysteinylglycine <=> S-Substituted L-cysteine. R-S-Cysteinylglycine + H2O <=> S-Substituted L-cysteine + Glycine (R04951, EC 3.4.11.1, 3.4.11.2). Catalysed by leucyl aminopeptidase: HMPREF9154_2097; aminopeptidase N: pepN.
* L-Fucose <=> L-Fuculose (R03163, EC 5.3.1.25, 5.3.1.3). Catalysed by L-fucose/D-arabinose isomerase: fucI (HMPREF9154_0923).
* L-Asparagine <=> L-Aspartate. L-Asparagine + H2O <=> L-Aspartate + Ammonia (R00485, EC 3.5.1.1). Catalysed by L-asparaginase: HMPREF9154_1044.
* ITP <=> IMP. ITP + H2O <=> IMP + Diphosphate (R00720, EC 3.6.1.66). Catalysed by XTP/dITP diphosphohydrolase: rdgB.
* D-Sorbitol <=> D-Fructose. D-Sorbitol + NAD+ <=> D-Fructose + NADH + H+ (R00875, EC 1.1.1.14). Catalysed by L-iditol 2-dehydrogenase: HMPREF9154_0654, HMPREF9154_1219.
* Dolichyl phosphate D-mannose <=> GDP-mannose + Dolichyl phosphate. GDP-mannose + Dolichyl phosphate <=> GDP + Dolichyl phosphate D-mannose (R01009, EC 2.4.1.83). Catalysed by dolichol-phosphate mannosyltransferase: HMPREF9154_1586.
* D-Ribose <=> D-Ribose 5-phosphate. ATP + D-Ribose <=> ADP + D-Ribose 5-phosphate (R01051, EC 2.7.1.15). Catalysed by ribokinase: HMPREF9154_0470.
* Cob(I)alamin <=> Cobamide coenzyme. ATP + Cob(I)alamin <=> Triphosphate + Cobamide coenzyme (R01492, EC 2.5.1.17). Catalysed by cob(I)alamin adenosyltransferase: HMPREF9154_1424; cob(I)alamin adenosyltransferase: cobO.
* Deoxycytidine <=> dCMP. dCMP + H2O <=> Deoxycytidine + Orthophosphate (R01664, EC 3.1.3.5). Catalysed by 5'-nucleotidase: HMPREF9154_0296, HMPREF9154_1755; 5'-nucleotidase: HMPREF9154_0036.
* Pyridoxal <=> Pyridoxamine. Pyridoxamine + H2O + Oxygen <=> Pyridoxal + Ammonia + Hydrogen peroxide (R01710, EC 1.4.3.5). Catalysed by pyridoxamine 5'-phosphate oxidase: pdxH.
* Pyridoxal <=> Pyridoxine. Pyridoxine + Oxygen <=> Pyridoxal + Hydrogen peroxide (R01711, EC 1.4.3.5). Catalysed by pyridoxamine 5'-phosphate oxidase: pdxH.
* (R)-S-Lactoylglutathione <=> (R)-Lactate. (R)-S-Lactoylglutathione + H2O <=> Glutathione + (R)-Lactate (R01736, EC 3.1.2.6). Catalysed by hydroxyacylglutathione hydrolase: HMPREF9154_1642.
* O-Acetyl-L-homoserine <=> L-Homoserine. Acetyl-CoA + L-Homoserine <=> CoA + O-Acetyl-L-homoserine (R01776, EC 2.3.1.31). Catalysed by homoserine O-acetyltransferase/O-succinyltransferase: metX.
* Quinate <=> 3-Dehydroquinate. Quinate + NAD+ <=> 3-Dehydroquinate + NADH + H+ (R01872, EC 1.1.1.24). Catalysed by quinate/shikimate dehydrogenase (NAD+): HMPREF9154_1964.
* O-Acetyl-L-homoserine <=> L-Homocysteine. O-Acetyl-L-homoserine + Thiosulfate + Thioredoxin + H+ <=> L-Homocysteine + Sulfite + Thioredoxin disulfide + Acetate (R02026). Catalysed by cystathionine gamma-synthase: HMPREF9154_0718.
* N-Methylhistamine <=> Methylimidazole acetaldehyde. N-Methylhistamine + H2O + Oxygen <=> Methylimidazole acetaldehyde + Ammonia + Hydrogen peroxide (R04674, EC 1.4.3.4). Catalysed by monoamine oxidase: HMPREF9154_2801.
* Mannitol <=> D-Mannitol 1-phosphate. D-Mannitol 1-phosphate + H2O <=> Mannitol + Orthophosphate (R02167, EC 3.1.3.22). Catalysed by mannitol-1-/sugar-/sorbitol-6-phosphatase: HMPREF9154_2740.
* D-Mannitol 1-phosphate <=> D-Fructose 6-phosphate. D-Mannitol 1-phosphate + NAD+ <=> D-Fructose 6-phosphate + NADH + H+ (R00758, EC 1.1.1.17). Catalysed by mannitol-1-phosphate 5-dehydrogenase: HMPREF9154_1009.
* Nicotinamide-beta-riboside <=> Nicotinamide. Nicotinamide-beta-riboside + Orthophosphate <=> Nicotinamide + alpha-D-Ribose 1-phosphate (R02294, EC 2.4.2.1). Catalysed by purine-nucleoside phosphorylase: HMPREF9154_1142; purine-nucleoside phosphorylase: deoD.
* Nicotinamide-beta-riboside <=> Nicotinamide D-ribonucleotide. Nicotinamide D-ribonucleotide + H2O <=> Nicotinamide-beta-riboside + Orthophosphate (R02323, EC 3.1.3.5). Catalysed by 5'-nucleotidase: HMPREF9154_0296, HMPREF9154_1755; 5'-nucleotidase: HMPREF9154_0036.
* Nicotinamide D-ribonucleotide <=> NAD+. NAD+ + H2O <=> AMP + Nicotinamide D-ribonucleotide (R00103, EC 3.6.1.22). Catalysed by NAD+ diphosphatase: nudC.
* Nicotinamide D-ribonucleotide <=> NAD+. ATP + Nicotinamide D-ribonucleotide <=> Diphosphate + NAD+ (R00137, EC 2.7.7.18). Catalysed by nicotinate-nucleotide adenylyltransferase: nadD.
* Propane-1,2-diol <=> Propanal. Propane-1,2-diol <=> Propanal + H2O (R02376, EC 4.2.1.28). Catalysed by propanediol dehydratase large subunit: dhaB (HMPREF9154_2978); propanediol dehydratase medium subunit: dhaC (HMPREF9154_2979); propanediol dehydratase small subunit: dhaE (HMPREF9154_2980).
* L-Rhamnulose <=> L-Rhamnulose 1-phosphate. ATP + L-Rhamnulose <=> ADP + L-Rhamnulose 1-phosphate (R03014, EC 2.7.1.5). Catalysed by rhamnulokinase: HMPREF9154_0925.
* Deoxycytidine <=> Deoxyuridine. Deoxycytidine + H2O <=> Deoxyuridine + Ammonia (R02485, EC 3.5.4.5). Catalysed by cytidine deaminase: HMPREF9154_1131.
* Deoxyuridine <=> dUMP. ATP + Deoxyuridine <=> ADP + dUMP (R02099, EC 2.7.1.21). Catalysed by thymidine kinase: tdk.
* Deoxyuridine <=> dUMP. dUMP + H2O <=> Deoxyuridine + Orthophosphate (R02102, EC 3.1.3.5). Catalysed by 5'-nucleotidase: HMPREF9154_0296, HMPREF9154_1755; 5'-nucleotidase: HMPREF9154_0036.
* Deoxyuridine <=> Uracil. Deoxyuridine + Orthophosphate <=> Uracil + 2-Deoxy-D-ribose 1-phosphate (R02484, EC 2.4.2.4, 2.4.2.1). Catalysed by thymidine phosphorylase: pyn; purine-nucleoside phosphorylase: HMPREF9154_1142; purine-nucleoside phosphorylase: deoD.
* beta-D-Fructose 6-phosphate <=> alpha-D-Glucose 6-phosphate. alpha-D-Glucose 6-phosphate <=> beta-D-Fructose 6-phosphate (R02740, EC 5.3.1.9). Catalysed by glucose-6-phosphate isomerase: HMPREF9154_2541.
* 2-Deoxy-D-ribose 5-phosphate <=> D-Glyceraldehyde 3-phosphate. 2-Deoxy-D-ribose 5-phosphate <=> D-Glyceraldehyde 3-phosphate + Acetaldehyde (R01066, EC 4.1.2.4). Catalysed by deoxyribose-phosphate aldolase: deoC_1 (HMPREF9154_0607), deoC_2 (HMPREF9154_2810).
* 2-Deoxy-D-ribose 5-phosphate <=> Deoxyribose. 2-Deoxy-D-ribose 5-phosphate + ADP <=> Deoxyribose + ATP (R02750, EC 2.7.1.15). Catalysed by ribokinase: HMPREF9154_0470.
* 3-Oxoacyl-[acyl-carrier protein] <=> (3R)-3-Hydroxyacyl-[acyl-carrier protein]. (3R)-3-Hydroxyacyl-[acyl-carrier protein] + NADP+ <=> 3-Oxoacyl-[acyl-carrier protein] + NADPH + H+ (R02767, EC 1.1.1.100). Catalysed by 3-oxoacyl-[acyl-carrier protein] reductase: fabG.
* UDP-N-acetylmuramoyl-L-alanine <=> UDP-N-acetylmuramoyl-L-alanyl-D-glutamate. ATP + UDP-N-acetylmuramoyl-L-alanine + D-Glutamate <=> ADP + Orthophosphate + UDP-N-acetylmuramoyl-L-alanyl-D-glutamate (R02783, EC 6.3.2.9). Catalysed by UDP-N-acetylmuramoylalanine--D-glutamate ligase: murD (HMPREF9154_1922).
* UDP-N-acetylmuramoyl-L-alanyl-gamma-D-glutamyl-L-lysine <=> UDPMurNAc(oyl-L-Ala-D-gamma-Glu-L-Lys-D-Ala-D-Ala). ATP + UDP-N-acetylmuramoyl-L-alanyl-gamma-D-glutamyl-L-lysine + D-Alanyl-D-alanine <=> ADP + Orthophosphate + UDPMurNAc(oyl-L-Ala-D-gamma-Glu-L-Lys-D-Ala-D-Ala) (R04573, EC 6.3.2.10). Catalysed by UDP-N-acetylmuramoyl-tripeptide--D-alanyl-D-alanine ligase: murF.
* UDPMurNAc(oyl-L-Ala-D-gamma-Glu-L-Lys-D-Ala-D-Ala) <=> MurAc(oyl-L-Ala-D-gamma-Glu-L-Lys-D-Ala-D-Ala)-diphospho-undecaprenol. UDPMurNAc(oyl-L-Ala-D-gamma-Glu-L-Lys-D-Ala-D-Ala) + di-trans,poly-cis-Undecaprenyl phosphate <=> UMP + MurAc(oyl-L-Ala-D-gamma-Glu-L-Lys-D-Ala-D-Ala)-diphospho-undecaprenol (R05629, EC 2.7.8.13). Catalysed by phospho-N-acetylmuramoyl-pentapeptide-transferase: mraY.
* MurAc(oyl-L-Ala-D-gamma-Glu-L-Lys-D-Ala-D-Ala)-diphospho-undecaprenol <=> Undecaprenyl-diphospho-N-acetylmuramoyl-(N-acetylglucosamine)-L-alanyl-gamma-D-glutamyl-L-lysyl-D-alanyl-D-alanine. MurAc(oyl-L-Ala-D-gamma-Glu-L-Lys-D-Ala-D-Ala)-diphospho-undecaprenol + UDP-N-acetyl-alpha-D-glucosamine <=> Undecaprenyl-diphospho-N-acetylmuramoyl-(N-acetylglucosamine)-L-alanyl-gamma-D-glutamyl-L-lysyl-D-alanyl-D-alanine + UDP (R05662, EC 2.4.1.227). Catalysed by UDP-N-acetylglucosamine--N-acetylmuramyl-(pentapeptide) pyrophosphoryl-undecaprenol N-acetylglucosamine transferase: murG.
* Undecaprenyl-diphospho-N-acetylmuramoyl-(N-acetylglucosamine)-L-alanyl-gamma-D-glutamyl-L-lysyl-D-alanyl-D-alanine <=> Undecaprenyl-diphospho-N-acetylmuramoyl-(N-acetylglucosamine)-L-alanyl-D-isoglutaminyl-L-lysyl-D-alanyl-D-alanine. ATP + Undecaprenyl-diphospho-N-acetylmuramoyl-(N-acetylglucosamine)-L-alanyl-gamma-D-glutamyl-L-lysyl-D-alanyl-D-alanine + Ammonia <=> ADP + Orthophosphate + Undecaprenyl-diphospho-N-acetylmuramoyl-(N-acetylglucosamine)-L-alanyl-D-isoglutaminyl-L-lysyl-D-alanyl-D-alanine (R05030, EC 6.3.5.13). Catalysed by lipid II isoglutaminyl synthase (glutamine-hydrolysing): HMPREF9154_3095; lipid II isoglutaminyl synthase (glutamine-hydrolysing): HMPREF9154_3096.
* XTP <=> Xanthosine 5'-phosphate. XTP + H2O <=> Xanthosine 5'-phosphate + Diphosphate (R02720, EC 3.6.1.66). Catalysed by XTP/dITP diphosphohydrolase: rdgB.
* 5-Hydroxyindoleacetaldehyde <=> Serotonin. Serotonin + H2O + Oxygen <=> 5-Hydroxyindoleacetaldehyde + Ammonia + Hydrogen peroxide (R02908, EC 1.4.3.4). Catalysed by monoamine oxidase: HMPREF9154_2801.
* Pantetheine <=> Pantetheine 4'-phosphate. ATP + Pantetheine <=> ADP + Pantetheine 4'-phosphate (R02971, EC 2.7.1.33). Catalysed by type I pantothenate kinase: coaA.
* 3-Mercaptolactate <=> Mercaptopyruvate. 3-Mercaptolactate + NAD+ <=> Mercaptopyruvate + NADH + H+ (R03104, EC 1.1.1.27). Catalysed by L-lactate dehydrogenase: HMPREF9154_0569.
* UDP-N-acetylmuramoyl-L-alanine <=> UDP-N-acetylmuramate. ATP + UDP-N-acetylmuramate + L-Alanine <=> ADP + Orthophosphate + UDP-N-acetylmuramoyl-L-alanine (R03193, EC 6.3.2.8). Catalysed by UDP-N-acetylmuramate--alanine ligase: murC (HMPREF9154_1919).
* O-Acetyl-L-homoserine <=> L-Cystathionine. O-Acetyl-L-homoserine + L-Cysteine <=> L-Cystathionine + Acetate (R03217, EC 2.5.1.48). Catalysed by cystathionine gamma-synthase: HMPREF9154_0718.
* 2-Carboxy-2,5-dihydro-5-oxofuran-2-acetate <=> 2-Oxo-2,3-dihydrofuran-5-acetate. 2-Carboxy-2,5-dihydro-5-oxofuran-2-acetate <=> 2-Oxo-2,3-dihydrofuran-5-acetate + CO2 (R03470, EC 4.1.1.44). Catalysed by 4-carboxymuconolactone decarboxylase: HMPREF9154_0079.
* 2',3'-Cyclic AMP <=> 3'-AMP. 2',3'-Cyclic AMP + H2O <=> 3'-AMP (R03537, EC 3.1.4.16). Catalysed by 2',3'-cyclic-nucleotide 2'-phosphodiesterase / 3'-nucleotidase: HMPREF9154_2339.
* 3'-AMP <=> Adenosine. 3'-AMP + H2O <=> Adenosine + Orthophosphate (R01562, EC 3.1.3.6). Catalysed by 2',3'-cyclic-nucleotide 2'-phosphodiesterase / 3'-nucleotidase: HMPREF9154_2339.
* 2',3'-Cyclic UMP <=> 3'-UMP. 2',3'-Cyclic UMP + H2O <=> 3'-UMP (R03538, EC 3.1.4.16). Catalysed by 2',3'-cyclic-nucleotide 2'-phosphodiesterase / 3'-nucleotidase: HMPREF9154_2339.
* 3'-UMP <=> Uridine. 3'-UMP + H2O <=> Uridine + Orthophosphate (R01877, EC 3.1.3.6). Catalysed by 2',3'-cyclic-nucleotide 2'-phosphodiesterase / 3'-nucleotidase: HMPREF9154_2339.
* Carbamate <=> Carbamoyl phosphate. ATP + Carbamate <=> ADP + Carbamoyl phosphate (R01395, EC 6.3.5.5). Catalysed by carbamoyl-phosphate synthase large subunit: carB; carbamoyl-phosphate synthase small subunit: carA.
* D-Allose 6-phosphate <=> D-Allulose 6-phosphate (R09030, EC 5.3.1.6). Catalysed by ribose 5-phosphate isomerase B: HMPREF9154_0699, HMPREF9154_1850, rpiB.
* L-Selenocysteine <=> L-Alanine + Hydrogen selenide. L-Selenocysteine + Reduced acceptor <=> Hydrogen selenide + L-Alanine + Acceptor (R03599, EC 4.4.1.16). Catalysed by cysteine desulfurase / selenocysteine lyase: HMPREF9154_1084.
* Glutaminyl-tRNA <=> L-Glutamine. ATP + L-Glutamine + tRNA(Gln) <=> AMP + Diphosphate + Glutaminyl-tRNA (R03652, EC 6.1.1.18). Catalysed by glutaminyl-tRNA synthetase: glnS (HMPREF9154_2284).
* Aminoacetone <=> Methylglyoxal. Aminoacetone + H2O + Oxygen <=> Methylglyoxal + Ammonia + Hydrogen peroxide (R02529, EC 1.4.3.4). Catalysed by monoamine oxidase: HMPREF9154_2801.
* Phylloquinone <=> Phylloquinol. Phylloquinone + NADH + H+ <=> Phylloquinol + NAD+ (R03816, EC 1.6.5.2). Catalysed by NAD(P)H dehydrogenase (quinone): HMPREF9154_1599.
* Glutaminyl-tRNA <=> L-Glutamyl-tRNA(Gln). Glutaminyl-tRNA + L-Glutamate + Orthophosphate + ADP <=> L-Glutamyl-tRNA(Gln) + L-Glutamine + ATP + H2O (R03905, EC 6.3.5.7). Catalysed by aspartyl-tRNA(Asn)/glutamyl-tRNA(Gln) amidotransferase subunit A: gatA (HMPREF9154_1690); aspartyl-tRNA(Asn)/glutamyl-tRNA(Gln) amidotransferase subunit B: gatB (HMPREF9154_1689); aspartyl-tRNA(Asn)/glutamyl-tRNA(Gln) amidotransferase subunit C: gatC (HMPREF9154_1691).
* 2',3'-Cyclic CMP <=> 3'-CMP. 2',3'-Cyclic CMP + H2O <=> 3'-CMP (R03929, EC 3.1.4.16). Catalysed by 2',3'-cyclic-nucleotide 2'-phosphodiesterase / 3'-nucleotidase: HMPREF9154_2339.
* 3'-CMP <=> Cytidine. 3'-CMP + H2O <=> Cytidine + Orthophosphate (R02370, EC 3.1.3.6). Catalysed by 2',3'-cyclic-nucleotide 2'-phosphodiesterase / 3'-nucleotidase: HMPREF9154_2339.
* alpha-D-Galactosyl-(1->4)-beta-D-galactosyl-(1->4)-beta-D-glucosyl-(1<->1)-ceramide <=> Lactosylceramide. alpha-D-Galactosyl-(1->4)-beta-D-galactosyl-(1->4)-beta-D-glucosyl-(1<->1)-ceramide + H2O <=> D-Galactose + Lactosylceramide (R03618, EC 3.2.1.22). Catalysed by alpha-galactosidase: HMPREF9154_1443.
* Phenylpropanoate <=> cis-3-(Carboxy-ethyl)-3,5-cyclo-hexadiene-1,2-diol. Phenylpropanoate + Oxygen + NADH + H+ <=> cis-3-(Carboxy-ethyl)-3,5-cyclo-hexadiene-1,2-diol + NAD+ (R06782, EC 1.14.12.19). Catalysed by 3-phenylpropionate/trans-cinnamate dioxygenase ferredoxin component: ndoA.
* 5-Hydroxykynurenamine <=> 4,6-Dihydroxyquinoline. 5-Hydroxykynurenamine + H2O + Oxygen <=> 4,6-Dihydroxyquinoline + Ammonia + Hydrogen peroxide + H2O (R04908, EC 1.4.3.4). Catalysed by monoamine oxidase: HMPREF9154_2801.
* L-Selenocysteine <=> L-Selenocystathionine. O-Phosphorylhomoserine + L-Selenocysteine <=> L-Selenocystathionine + Orthophosphate (R04944, EC 2.5.1.48). Catalysed by cystathionine gamma-synthase: HMPREF9154_0718.
* L-Selenocystathionine <=> Selenohomocysteine. L-Selenocystathionine + H2O <=> Selenohomocysteine + Ammonia + Pyruvate (R04941, EC 4.4.1.13). Catalysed by cysteine-S-conjugate beta-lyase: HMPREF9154_2862.
* Selenohomocysteine <=> L-Selenomethionine. Selenohomocysteine + 5-Methyltetrahydropteroyltri-L-glutamate <=> L-Selenomethionine + Tetrahydropteroyltri-L-glutamate (R09365, EC 2.1.1.13). Catalysed by 5-methyltetrahydrofolate--homocysteine methyltransferase: metH.
* L-Selenomethionine <=> Selenomethionyl-tRNA(Met). ATP + L-Selenomethionine + tRNA(Met) <=> AMP + Diphosphate + Selenomethionyl-tRNA(Met) (R04773, EC 6.1.1.10). Catalysed by methionyl-tRNA synthetase: metG (HMPREF9154_1138).
* L-Selenocysteine <=> L-Selenocystathionine. O-Succinyl-L-homoserine + L-Selenocysteine <=> L-Selenocystathionine + Succinate (R04946, EC 2.5.1.48). Catalysed by cystathionine gamma-synthase: HMPREF9154_0718.
* 2',3'-Cyclic GMP <=> Guanosine 3'-phosphate. 2',3'-Cyclic GMP + H2O <=> Guanosine 3'-phosphate (R05135, EC 3.1.4.16). Catalysed by 2',3'-cyclic-nucleotide 2'-phosphodiesterase / 3'-nucleotidase: HMPREF9154_2339.
* Guanosine 3'-phosphate <=> Guanosine. Guanosine 3'-phosphate + H2O <=> Guanosine + Orthophosphate (R02148, EC 3.1.3.6). Catalysed by 2',3'-cyclic-nucleotide 2'-phosphodiesterase / 3'-nucleotidase: HMPREF9154_2339.
* Cobalt-precorrin 3 <=> Cobalt-precorrin 4. Cobalt-precorrin 3 + S-Adenosyl-L-methionine <=> Cobalt-precorrin 4 + S-Adenosyl-L-homocysteine (R05809, EC 2.1.1.131). Catalysed by cobalt-precorrin 5A hydrolase / cobalt-factor III methyltransferase / precorrin-3B C17-methyltransferase: cobJ.
* D-Sorbitol <=> Sorbitol 6-phosphate. Protein N(pi)-phospho-L-histidine + D-Sorbitol <=> Protein histidine + Sorbitol 6-phosphate (R05820, EC 2.7.1.198). Catalysed by glucitol/sorbitol PTS system EIIA component: srlB (HMPREF9154_2329); glucitol/sorbitol PTS system EIIB component: srlE (HMPREF9154_2328); glucitol/sorbitol PTS system EIIC component: srlE (HMPREF9154_2328), srlA (HMPREF9154_2327).
* Sorbitol 6-phosphate <=> Sorbose 1-phosphate. Sorbitol 6-phosphate + NADP+ <=> Sorbose 1-phosphate + NADPH + H+ (R03234, EC 1.1.1.-). Catalysed by L-sorbose 1-phosphate reductase: HMPREF9154_0649.
* Sorbitol 6-phosphate <=> D-Fructose 6-phosphate. Sorbitol 6-phosphate + NAD+ <=> D-Fructose 6-phosphate + NADH + H+ (R07133, EC 1.1.1.140). Catalysed by sorbitol-6-phosphate 2-dehydrogenase: HMPREF9154_0648.
* (R)-Lipoate <=> Lipoyl-AMP. ATP + (R)-Lipoate <=> Diphosphate + Lipoyl-AMP (R07770, EC 6.3.1.20). Catalysed by lipoate---protein ligase: HMPREF9154_0611.
* 1D-chiro-Inositol <=> 1-Keto-D-chiro-inositol. 1D-chiro-Inositol + NAD+ <=> 1-Keto-D-chiro-inositol + NADH + H+ (R09951, EC 1.1.1.369). Catalysed by myo-inositol 2-dehydrogenase / D-chiro-inositol 1-dehydrogenase: idhA, HMPREF9154_0169.
* Propan-2-ol <=> Acetone. Acetone + NADPH + H+ <=> Propan-2-ol + NADP+ (R01550, EC 1.1.1.80). Catalysed by isopropanol dehydrogenase (NADP+): HMPREF9154_2301.
* (S)-2-Aminobutanoate <=> 2-Oxobutanoate. (S)-2-Aminobutanoate + 2-Oxoglutarate <=> 2-Oxobutanoate + L-Glutamate (R10991, EC 2.6.1.42). Catalysed by branched-chain amino acid aminotransferase: ilvE_1, ilvE_2.
* (R)-Lipoate <=> Enzyme N6-(lipoyl)lysine. ATP + (R)-Lipoate + [Lipoyl-carrier protein]-L-lysine <=> Protein N6-(lipoyl)lysine + AMP + Diphosphate (R11143, EC 6.3.1.20). Catalysed by lipoate---protein ligase: HMPREF9154_0611.
* Isomaltose <=> D-Glucose. Isomaltose + H2O <=> alpha-D-Glucose + D-Glucose (R01718, EC 3.2.1.10). Catalysed by oligo-1,6-glucosidase: malL.
* (R)-Lipoate <=> Lipoylprotein. ATP + (R)-Lipoate + Glycine cleavage system H <=> Lipoylprotein + AMP + Diphosphate (R12433, EC 6.3.1.20). Catalysed by lipoate---protein ligase: HMPREF9154_0611.
* Dihydrolipoate <=> Dihydrolipoyl-AMP. ATP + Dihydrolipoate <=> Dihydrolipoyl-AMP + Diphosphate (R12434). Catalysed by lipoate---protein ligase: HMPREF9154_0611.
* Acyl-[acyl-carrier protein] + Malonyl-[acyl-carrier protein] <=> 3-Oxoacyl-[acyl-carrier protein] + CO2 + Acyl-carrier protein (R02768, EC 2.3.1.179). Catalysed by 3-oxoacyl-[acyl-carrier-protein] synthase II: HMPREF9154_1485.

Other genes on the map:
* atpB (HMPREF9154_1415): ATP synthase F0, A subunit [K02108]
* atpF (HMPREF9154_1417): ATP synthase F0, B subunit [K02109]
* atpE (HMPREF9154_1416): ATP synthase F0, C subunit [K02110]
* atpA (HMPREF9154_1419): ATP synthase F1, alpha subunit [K02111; EC 7.1.2.2, 7.2.2.1]
* atpD (HMPREF9154_1421): ATP synthase F1, beta subunit [K02112; EC 7.1.2.2, 7.2.2.1]
* atpH (HMPREF9154_1418): ATP synthase F1, delta subunit [K02113]
* atpC (HMPREF9154_1422): ATP synthase F1, epsilon subunit [K02114]
* atpG (HMPREF9154_1420): ATP synthase F1, gamma subunit [K02115]
* HMPREF9154_0927: RbsD/FucU transport family protein [K02431; EC 5.1.3.29]
* nagB (HMPREF9154_0734): glucosamine-6-phosphate deaminase [K02564; EC 3.5.99.6]
* HMPREF9154_3059: O-antigen ligase [K02847; EC 2.4.99.26]
* HMPREF9154_0418: pyridine nucleotide-disulfide oxidoreductase [K03885; EC 1.6.5.9]
* HMPREF9154_2800: pyridine nucleotide-disulfide oxidoreductase [K03885; EC 1.6.5.9]
* HMPREF9154_2734: putative penicillin-binding protein A [K05364]
* HMPREF9154_2781: D-alanyl-D-alanine carboxypeptidase/D-alanyl-D-alanine-endopeptidase-like protein [K07259; EC 3.4.16.4, 3.4.21.-]
* HMPREF9154_2223: N-acylglucosamine 2-epimerase [K18479; EC 5.3.1.31]

Name of this pathway: Metabolic pathways - Pseudopropionibacterium propionicum
KEGG pathway ppc01100

Modules complete in this genome:
* Valine/isoleucine biosynthesis, pyruvate => valine / 2-oxobutanoate => isoleucine (M00019)
* Serine biosynthesis, glycerate-3P => serine (M00020)
* Cysteine biosynthesis, serine => cysteine (M00021)
* Phenylalanine biosynthesis, chorismate => phenylpyruvate => phenylalanine (M00024)
* Tyrosine biosynthesis, chorismate => HPP => tyrosine (M00025)
* C10-C20 isoprenoid biosynthesis, bacteria (M00364)
* C10-C20 isoprenoid biosynthesis, archaea (M00365)
* Histidine biosynthesis, PRPP => histidine (M00026)
* Ornithine biosynthesis, glutamate => ornithine (M00028)
* De novo purine biosynthesis, PRPP + glutamine => IMP (M00048)
* beta-Oxidation, acyl-CoA synthesis (M00086)
* NADH:quinone oxidoreductase, prokaryotes (M00144)
* Citrate cycle, first carbon oxidation, oxaloacetate => 2-oxoglutarate (M00010)
* Citrate cycle, second carbon oxidation, 2-oxoglutarate => oxaloacetate (M00011)
* Glycolysis, core module involving three-carbon compounds (M00002)
* Pentose phosphate pathway (Pentose phosphate cycle) (M00004)
* PRPP biosynthesis, ribose-5P => PRPP (M00005)
* Pentose phosphate pathway, oxidative phase, glucose-6P => ribulose-5P (M00006)
* Glycolysis (Embden-Meyerhof pathway), glucose => pyruvate (M00001)
* Pentose phosphate pathway, non-oxidative phase, fructose-6P => ribose-5P (M00007)
* Citrate cycle (TCA cycle, Krebs cycle) (M00009)
* Proline biosynthesis, glutamate => proline (M00015)
* Lysine biosynthesis, succinyl-DAP pathway, aspartate => lysine (M00016)
* Methionine biosynthesis, aspartate => homoserine => methionine (M00017)
* Threonine biosynthesis, aspartate => homoserine => threonine (M00018)
* Coenzyme A biosynthesis, pantothenate => CoA (M00120)
* UDP-Glc biosynthesis, Glc => UDP-Glc (M00549)
* Glycine cleavage system (M00621)
* Dissimilatory nitrate reduction, nitrate => ammonia (M00530)
* Isoleucine biosynthesis, threonine => 2-oxobutanoate => isoleucine (M00570)
* F-type ATPase, prokaryotes and chloroplasts (M00157)
* Phosphate acetyltransferase-acetate kinase pathway, acetyl-CoA => acetate (M00579)
* Leucine biosynthesis, 2-oxoisovalerate => 2-oxoisocaproate (M00432)
* Pyruvate oxidation, pyruvate => acetyl-CoA (M00307)
* Arginine biosynthesis, ornithine => arginine (M00844)
* Glycogen degradation, glycogen => glucose-6P (M00855)
* Lipoic acid biosynthesis, plants and bacteria, octanoyl-ACP => dihydrolipoyl-E2/H (M00881)
* Proline degradation, proline => glutamate (M00970)
* Proline metabolism (M00972)
* UDP-GlcNAc biosynthesis, prokaryotes, Fru-6P => UDP-GlcNAc (M00909)
* UDP-MurNAc biosynthesis, Fru-6P => UDP-MurNAc (M00995)
* GDP-Man biosynthesis, Fru-6P => GDP-Man (M01000)

Related pathways:
* Glycolysis / Gluconeogenesis; Citrate cycle (TCA cycle); Pentose phosphate pathway; Pentose and glucuronate interconversions; Fructose and mannose metabolism; Galactose metabolism; Ascorbate and aldarate metabolism; Fatty acid biosynthesis; Ubiquinone and other terpenoid-quinone biosynthesis; Oxidative phosphorylation; Arginine biosynthesis; Purine metabolism; Pyrimidine metabolism; Alanine, aspartate and glutamate metabolism; Glycine, serine and threonine metabolism; Monobactam biosynthesis; Cysteine and methionine metabolism; Valine, leucine and isoleucine degradation; Valine, leucine and isoleucine biosynthesis; Lysine biosynthesis; Lysine degradation; Arginine and proline metabolism; Carbapenem biosynthesis; Histidine metabolism; Tyrosine metabolism; Phenylalanine metabolism; Benzoate degradation; Tryptophan metabolism; Phenylalanine, tyrosine and tryptophan biosynthesis; Novobiocin biosynthesis; beta-Alanine metabolism; Taurine and hypotaurine metabolism; Selenocompound metabolism; Cyanoamino acid metabolism; D-Amino acid metabolism; Glutathione metabolism; Starch and sucrose metabolism; Other glycan degradation; Other types of O-glycan biosynthesis; Mannose type O-glycan biosynthesis; Amino sugar and nucleotide sugar metabolism; Streptomycin biosynthesis; Lipopolysaccharide biosynthesis; O-Antigen nucleotide sugar biosynthesis; O-Antigen repeat unit biosynthesis; Exopolysaccharide biosynthesis; Peptidoglycan biosynthesis; Teichoic acid biosynthesis; Glycerolipid metabolism; Inositol phosphate metabolism; Glycerophospholipid metabolism; Sphingolipid metabolism; Pyruvate metabolism; Glyoxylate and dicarboxylate metabolism; Nitrotoluene degradation; Propanoate metabolism; Styrene degradation; Butanoate metabolism; C5-Branched dibasic acid metabolism; One carbon pool by folate; Methane metabolism; Carbon fixation by Calvin cycle; Other carbon fixation pathways; Thiamine metabolism; Riboflavin metabolism; Vitamin B6 metabolism; Nicotinate and nicotinamide metabolism; Pantothenate and CoA biosynthesis; Biotin metabolism; Lipoic acid metabolism; Folate biosynthesis; Porphyrin metabolism; Terpenoid backbone biosynthesis; Nitrogen metabolism; Sulfur metabolism; Biosynthesis of siderophore group nonribosomal peptides
